# Mycolic acid biosynthesis - Klebsiella pneumoniae subsp. pneumoniae MGH 78578 (serotype K52)
KEGG pathway kpn00074
Organism: Klebsiella pneumoniae subsp. pneumoniae MGH 78578 (serotype K52) (Prokaryotes > Bacteria > Enterobacteria > Klebsiella)
Projected from a reference pathway through KEGG orthologs, so not all of it need apply to this organism.
Class: Metabolism > Lipid metabolism

Reactions
  Malonyl-CoA + Acyl-carrier protein => Malonyl-[acyl-carrier protein]. Malonyl-CoA + Acyl-carrier protein <=> CoA + Malonyl-[acyl-carrier protein] (R01626, EC 2.3.1.39). Catalysed by [acyl-carrier-protein] S-malonyltransferase: fabD (KPN_01090).
  Apo-[acyl-carrier protein] => Acyl-carrier protein. CoA + Apo-[acyl-carrier protein] <=> Adenosine 3',5'-bisphosphate + Acyl-carrier protein (R01625, EC 2.7.8.7). Catalysed by holo-[acyl-carrier protein] synthase: acpS (KPN_02888); enterobactin synthetase component D / holo-[acyl-carrier protein] synthase: entD (KPN_00601).

Other genes on the map
  acpP (KPN_01092): acyl carrier protein [K02078]
